AGORA2 Prevotella baroniae F0067: Vitamin B12 metabolism
Organism: Prevotella baroniae F0067
6 reactions.
Reactions are grouped by the subsystem they have in other AGORA2 strains.

- ATP + Cobinamide + H+ <=> Adenosyl cobinamide + triphosphate(5-) in the cytoplasm. Cobinamide adenyltransferase (EC 2.5.1.17), no gene assigned.
- Adenosyl cobinamide + ATP => Adenosyl cobinamide phosphate + ADP + H+ in the cytoplasm. Adenosyl cobinamide kinase (EC 2.7.1.156), no gene assigned.
- Adenosyl cobinamide phosphate + GTP + H+ => Adenosine-GDP-cobinamide + Diphosphate in the cytoplasm. Adenosyl cobinamide phosphate guanyltransferase (EC 2.7.1.156), no gene assigned.
- Adenosine-GDP-cobinamide + N1-(alpha-D-ribosyl)-5,6-dimethylbenzimidazole => Adenosylcobalamin + GMP + H+ in the cytoplasm. Adenosylcobalamin 5-phosphate synthase (EC 3.1.3.73), no gene assigned.
- 2 S-Adenosyl-L-methionine + Coproporphyrinogen III => 2 CO2 + 2 5-Deoxyadenosine + 2 L-methionine + Protoporphyrinogen IX in the cytoplasm. Oxygen Independent coproporphyrinogen-III oxidase (EC 1.3.99.22), no gene assigned.
- N1-(5-Phospho-alpha-D-ribosyl)-5,6-dimethylbenzimidazole + H2O => phosphate + N1-(alpha-D-ribosyl)-5,6-dimethylbenzimidazole in the cytoplasm. alpha-ribazole 5-phosphate phosphatase (EC 3.1.3.-), no gene assigned.